# Peroxisome - Nocardioides sp. QY071
KEGG pathway nocq04146
Organism: Nocardioides sp. QY071 (Prokaryotes > Bacteria > Actinomycetota > Nocardioides)
Derived from the reference map by orthology, which does not show that the pathway is active here.
Only part of this genome's gene assignments is listed here.
Class: Cellular Processes > Transport and catabolism

Genes:
QI633_25690: FAD-binding oxidoreductase [K00803; EC 2.5.1.26]
QI633_18125: CaiB/BaiF CoA-transferase family protein [K01796; EC 5.1.99.4]
QI633_15030: AMP-binding protein [K01897; EC 6.2.1.3]
QI633_18145: AMP-binding protein [K01897; EC 6.2.1.3]
nudC (QI633_18460): NAD+ diphosphatase [K03426; EC 3.6.1.22]
